Path2Models BMID000000140834: genome-scale metabolic model of Synechococcus sp. (strain ATCC 27264 / PCC 7002 / PR-6)
Generated automatically from KEGG and MetaCyc with the SuBliMinaL Toolbox for the Path2Models project (PMID 24180668). The file also holds 899 placeholder transport steps without genes, one for each metabolite, which are not listed.

The model has 842 reactions, 1740 metabolites and 500 genes. Metabolites by compartment: intracellular 854, extracellular 853, biomass 33.
The model assigns no subsystems; reactions are grouped by the KEGG pathway of their KEGG reaction, so a group may be only a fragment of its pathway. Arrows are two-way because the pipeline did not curate directions.

Subsystems (reactions, genes):
- Purine metabolism: 66, 53
- Fatty acid biosynthesis: 44, 14
- Porphyrin and chlorophyll metabolism: 43, 37
- Pyrimidine metabolism: 39, 39
- Arginine and proline metabolism: 36, 25
- Glycolysis / Gluconeogenesis: 35, 29
- Carotenoid biosynthesis: 32, 9
- Phenylalanine, tyrosine and tryptophan biosynthesis: 29, 19
- Amino sugar and nucleotide sugar metabolism: 28, 23
- Alanine, aspartate and glutamate metabolism: 28, 21
- Pyruvate metabolism: 25, 27
- Ubiquinone and other terpenoid-quinone biosynthesis: 25, 19
- Cysteine and methionine metabolism: 25, 19
- Citrate cycle (TCA cycle): 24, 17
- Glycine, serine and threonine metabolism: 24, 21
- Valine, leucine and isoleucine biosynthesis: 24, 13
- Aminoacyl-tRNA biosynthesis: 23, 25
- Methane metabolism: 22, 29
- Carbon fixation in photosynthetic organisms: 21, 22
- Glyoxylate and dicarboxylate metabolism: 19, 20
- Starch and sucrose metabolism: 18, 16
- Carbon fixation pathways in prokaryotes: 18, 26
- One carbon pool by folate: 18, 12
- Nitrogen metabolism: 18, 12
- Pantothenate and CoA biosynthesis: 18, 15
- Terpenoid backbone biosynthesis: 18, 12
- Pentose phosphate pathway: 17, 18
- Reactions with no subsystem: 17, 23
- Folate biosynthesis: 17, 13
- Glutathione metabolism: 15, 14
- Fructose and mannose metabolism: 14, 15
- Peptidoglycan biosynthesis: 14, 10
- Nicotinate and nicotinamide metabolism: 14, 13
- Biotin metabolism: 14, 9
- Glycerolipid metabolism: 12, 9
- Lysine biosynthesis: 12, 10
- Glycerophospholipid metabolism: 12, 9
- Valine, leucine and isoleucine degradation: 11, 8
- Riboflavin metabolism: 11, 7
- Cyanoamino acid metabolism: 10, 6
- Histidine metabolism: 9, 9
- Biosynthesis of unsaturated fatty acids: 8, 8
- Sulfur metabolism: 8, 7
- Thiamine metabolism: 8, 8
- Vitamin B6 metabolism: 8, 5
- Galactose metabolism: 7, 3
- Tyrosine metabolism: 7, 5
- Selenocompound metabolism: 7, 5
- Propanoate metabolism: 6, 8
- Butanoate metabolism: 6, 11
- D-Glutamine and D-glutamate metabolism: 6, 7
- Phenylalanine metabolism: 6, 4
- Chlorocyclohexane and chlorobenzene degradation: 6, 1
- Lipopolysaccharide biosynthesis: 6, 6
- Lipoic acid metabolism: 6, 4
- C5-Branched dibasic acid metabolism: 5, 8
- Inositol phosphate metabolism: 4, 3
- Sphingolipid metabolism: 4, 2
- Phenylpropanoid biosynthesis: 4, 2
- Taurine and hypotaurine metabolism: 3, 5
- Glucosinolate biosynthesis: 3, 2
- beta-Alanine metabolism: 3, 3
- Fluorobenzoate degradation: 3, 3
- Streptomycin biosynthesis: 3, 4
- Butirosin and neomycin biosynthesis: 3, 2
- Arachidonic acid metabolism: 3, 3
- Styrene degradation: 3, 3
- Pentose and glucuronate interconversions: 2, 2
- Fatty acid degradation: 2, 2
- Isoquinoline alkaloid biosynthesis: 2, 2
- Tropane, piperidine and pyridine alkaloid biosynthesis: 2, 2
- Tryptophan metabolism: 2, 3
- D-Alanine metabolism: 2, 2
- Toluene degradation: 2, 1
- Chloroalkane and chloroalkene degradation: 2, 1
- Naphthalene degradation: 2, 1
- Retinol metabolism: 2, 1
- Ascorbate and aldarate metabolism: 1, 1
- Biosynthesis of siderophore group nonribosomal peptides: 1, 1
- Atrazine degradation: 1, 3
- Novobiocin biosynthesis: 1, 2
- Benzoxazinoid biosynthesis: 1, 1
- Polyketide sugar unit biosynthesis: 1, 1
- Biosynthesis of vancomycin group antibiotics: 1, 1
- Tetracycline biosynthesis: 1, 4
- Aflatoxin biosynthesis: 1, 4
- Biosynthesis of type II polyketide products: 1, 1
- Fatty acid elongation: 1, 1
- Zeatin biosynthesis: 1, 1
- N-Glycan biosynthesis: 1, 2
- Penicillin and cephalosporin biosynthesis: 1, 1
- Biosynthesis of ansamycins: 1, 1
- Aminobenzoate degradation: 1, 2

Biomass reaction BIOMASS_REACTION: glycine + L-tyrosine zwitterion + L-aspartate(1-) + L-lysinium(1+) + L-threonine zwitterion + L-isoleucine zwitterion + L-leucine zwitterion + L-valine zwitterion + L-argininium(1+) + L-asparagine zwitterion + glutamate(1-) + L-glutamine zwitterion + L-proline + L-histidine zwitterion + L-alanine zwitterion + L-serine + L-cysteine zwitterion + L-methionine zwitterion + L-phenylalanine + L-tryptophan zwitterion + AMP + GMP(3-) + CMP + UMP(2-) + dAMP + dGMP(2-) + dCMP(2-) + dTMP + glycogen + ATP => ADP + phosphate + biomass